One subsystem of AGORA2 Cutibacterium acnes HL086PA1, a genome-scale metabolic model of Cutibacterium acnes HL086PA1, version 2.01: 11 reactions and 19 genes.

1. 2-Hydroxybutyrate:NAD+ Oxidoreductase, EC 1.1.1.27
   2-Hydroxybutyrate + NAD+ <-> 2-Oxobutanoate + H+ + NADH  (cytosol)
   Genes: HMPREF9591_RS08005 or HMPREF9591_RS01345 or WP_002515491.1 or HMPREF9591_RS03990

2. Acetoacetyl Coenzyme A:Acetate Coa-Transferase, EC 6.2.1.16
   Acetoacetate + ATP + CoA -> Acetoacetyl-CoA + AMP + Diphosphate  (cytosol)
   Genes: unknown gene and (HMPREF9591_RS00275 or HMPREF9591_RS08740 or HMPREF9591_RS08415 or HMPREF9591_RS05735)

3. ATP:branched-chain-fatty-acid 1-phosphotransferase
   ATP + H+ + Isobutyrate, 2-Methylpropanoate <-> 2-Methylpropanoyl phosphate + ADP  (cytosol)
   Genes: WP_002514581.1

4. Methylmalonyl-CoA mutase, EC 5.4.99.2
   Succinyl-CoA <-> (R)-methylmalonyl-CoA(5-)  (cytosol)
   Genes: WP_002515157.1 or HMPREF9591_RS05315

5. methylmalonyl-CoA epimerase, EC 5.1.99.1
   (R)-methylmalonyl-CoA(5-) <-> (S)-methylmalonyl-CoA(5-)  (cytosol)
   Genes: WP_002513611.1

6. S 2 Methyl 3 oxopropanoyl CoA pyruvate carboxyltransferase
   (S)-methylmalonyl-CoA(5-) + Pyruvate <-> Oxaloacetate + Propanoyl-CoA  (cytosol)
   Genes: WP_002517819.1 or HMPREF9591_RS03475

7. Malonyl CoA pyruvate carboxytransferase
   Malonyl-CoA + Pyruvate <-> Acetyl-CoA + Oxaloacetate  (cytosol)
   Genes: HMPREF9591_RS03475 or WP_002517819.1

8. Phosphate acetyltransferase, EC 2.3.1.8
   phosphate + Propanoyl-CoA -> CoA + Propanoyl phosphate  (cytosol)

9. Propionate kinase, EC 2.7.2.1
   ADP + Propanoyl phosphate <-> ATP + Propionate  (cytosol)

10. Acetate Coenzyme A Ligase (ADP-Forming), EC 6.2.1.13
   ATP + CoA + Propionate -> ADP + phosphate + Propanoyl-CoA  (cytosol)
   Genes: unknown gene and (HMPREF9591_RS12795 or HMPREF9591_RS03885 or HMPREF9591_RS03880)

11. 3-Oxopropanoate:NADP+ oxidoreductase (decarboxylating, CoA-acetylating)
   CoA + 3-oxopropanoate + NADP+ <-> H+ + Malonyl-CoA + NADPH  (cytosol)
   Genes: HMPREF9591_RS10810 or WP_011183651.1

Genes: HMPREF9591_RS08005, HMPREF9591_RS01345, WP_002515491.1, HMPREF9591_RS03990, HMPREF9591_RS00275, HMPREF9591_RS08740, HMPREF9591_RS08415, HMPREF9591_RS05735, HMPREF9591_RS12795, HMPREF9591_RS03885, HMPREF9591_RS03880, WP_002514581.1, HMPREF9591_RS03475, WP_002517819.1, WP_002513611.1, WP_002515157.1, HMPREF9591_RS05315, HMPREF9591_RS10810, WP_011183651.1

Subsystem: Propanoate metabolism